One subsystem of AGORA2 Bacillus cereus VDM006, a genome-scale metabolic model of Bacillus cereus VDM006, version 2.01: 3 reactions and 1 gene.

reaction | equation | compartment | EC | gene rule | PMID
3-fluorocyclohexadiene-cis,cis-1,2-diol-1-carboxylate:NAD+oxidoreductase (decarboxylating) | 3-Fluorocyclohexadiene-cis,cis-1,2-diol-1-carboxylate + NAD+ -> 3-Fluorocatechol + CO2 + NADH | cytosol | - | WP_003197614.1 | -
4-fluorocyclohexadiene-cis,cis-1,2-diol-1-carboxylate:NAD+oxidoreductase (decarboxylating) | 4-Fluorocyclohexadiene-cis,cis-1,2-diol-1-carboxylate + NAD+ <-> 4-Fluorocatechol + CO2 + NADH | cytosol | - | WP_003197614.1 | -
5-Fluorocyclohexadiene-cis,cis-1,2-diol-1-carboxylate:NAD+oxidoreductase (decarboxylating) | 5-Fluorocyclohexadiene-cis,cis-1,2-diol-1-carboxylate + NAD+ <-> 4-Fluorocatechol + CO2 + NADH | cytosol | - | WP_003197614.1 | -

Subsystem: Fluorobenzoate degradation